ZS_bin_23_pep (JianfengLiu1/Biohydrogen_GEMs_iMeta): Vitamins and Cofactor Biosynthesis
Organism: an organism or community that the file does not name
4 reactions.
The model file names no subsystems; reactions are grouped by the subsystem or pathway that their identifiers have in BiGG, VMH, KEGG or MetaCyc, so a group may be only a fragment of its pathway.

1. Acyl Carrier Protein Synthase (ACPS), EC 3.6.1.-
   CoA + H2O → 2 H+ + Pantetheine 4'-phosphate + Adenosine 3',5'-bisphosphate  (cytosol)

2. Phosphopantothenate-cysteine ligase (PPNCL), EC 6.3.2.5
   D-4'-Phosphopantothenate + CTP + L-Cysteine → N-((R)-4-Phosphopantothenoyl)-L-cysteine + CDP + H+ + Phosphate  (cytosol)

3. 5-hydroxybenzimidazole synthase (5HBZIDS2)
   5-amino-1-(5-phospho-D-ribosyl)imidazole → 5-hydroxybenzimidazole + Formate + Ammonium + Phosphate  (cytosol)

4. 5-hydroxybenzimidazole methyltransferase (5HBZIDMT)
   5-hydroxybenzimidazole + 2 S-Adenosyl-L-methionine + NADPH → 5,6-Dimethylbenzimidazole + 2 S-Adenosyl-L-homocysteine + H2O + H+ + NADP+  (cytosol)